AGORA2 Helicobacter pylori HLJHP271: Tetrahydrobiopterin metabolism
Organism: Helicobacter pylori HLJHP271
3 reactions and 3 genes.
Reactions are grouped by the subsystem they have in other AGORA2 strains.

- 6,7-dihydrobiopterin + H+ + NADH -> NAD+ + 5,6,7,8-tetrahydrobiopterin in the cytoplasm. 6, 7-Dihydropteridine Reductase (EC 1.5.1.34), encoded by B443_RS0100210 or B443_RS0101810.
- GTP + H2O -> 7,8-dihydroneopterin 3-triphosphate(4-) + Formate + H+ in the cytoplasm. GTP Cyclohydrolase I (EC 3.5.4.16), encoded by 1214222.3.62_1.peg.
- 6,7-dihydrobiopterin + H+ + NADPH -> NADP+ + 5,6,7,8-tetrahydrobiopterin in the cytoplasm. NADPH:6, 7-Dihydropteridine Oxidoreductase Ec:1.5.1.34, encoded by B443_RS0100210 or B443_RS0101810.

Genes: B443_RS0100210, B443_RS0101810, 1214222.3.62_1.peg